571.376 (emmamglass/ProbioticsAndWomensHealth): Glycerophospholipid metabolism
Organism: Klebsiella oxytoca
26 reactions and 34 genes.
The model file names no subsystems; reactions are grouped by the subsystem or pathway that their identifiers have in BiGG, VMH, KEGG or MetaCyc, so a group may be only a fragment of its pathway.
Gene identifiers with a prefix, such as lst:LSS_02669, appear to be sequence matches in KEGG and can belong to other species.

1. Phsophatidyl-L-serine carboxy-lyase (rxn06090_c), EC 4.1.1.65
   ps_BS + H+ <-> CO2 + Phosphatidylethanolamine  (cytosol)
   Genes: lst:LSS_02669 or kox:KOX_08795 or tpar:AV541_04870

2. Phosphatidylethanolamine phosphatidohydrolase (rxn06086_c), EC 3.1.4.4
   H2O + Phosphatidylethanolamine <-> 1,2-diacyl-sn-glycerol 3-phosphate + H+ + Aminoethanol  (cytosol)
   Genes: noc:Noc_1912

3. Ethanolamine Ammonia-Lyase (Acetaldehyde-Forming) (rxn00539_c), EC 4.3.1.7
   Aminoethanol -> NH3 + Acetaldehyde  (cytosol)
   Genes: kox:KOX_12230 or sfl:SF2502 or kox:KOX_12225 or kox:KOX_26960 or koe:A225_4300 or kom:HR38_25125

4. Phosphatidylcholine phosphatidohydrolase (rxn05963_c), EC 3.1.4.4
   Lecithin + H2O <-> Choline + H+ + 1,2-diacyl-sn-glycerol 3-phosphate  (cytosol)
   Genes: noc:Noc_1912

5. CTP:phosphatidate cytidyltransferase (rxn06043_c), EC 2.7.7.41
   CTP + 1,2-diacyl-sn-glycerol 3-phosphate <-> PPi + CDP-diacylglycerol  (cytosol)
   Genes: klw:DA718_23260

6. CDPdiacylglycerol:sn-glycerol-3-phosphate 3-phosphatidyltransferase (rxn06045_c), EC 2.7.8.5
   CDP-diacylglycerol + Glycerol-3-phosphate <-> Phosphatidylglycerophosphate + CMP + H+  (cytosol)
   Genes: vfi:VF_A0094 or kox:KOX_24100

7. Phosphatidylglycerophosphate phosphohydrolase (rxn06080_c), EC 3.1.3.27
   H2O + Phosphatidylglycerophosphate <-> Phosphate + Phosphatidylglycerol  (cytosol)
   Genes: klw:DA718_07290 or koe:A225_1249 or kox:KOX_18425

8. cardiolipin synthase (rxn07267_c), EC 2.7.8.-
   2 Phosphatidylglycerol <-> Glycerol + Cardiolipin  (cytosol)
   Genes: koe:A225_1828 or caba:SBC2_45820 or kox:KOX_22980 or msao:MYCSP_10250 or xph:XppCFBP6546_13635

9. CDPdiacylglycerol phosphatidylhydrolase (rxn06041_c), EC 3.6.1.26
   H2O + CDP-diacylglycerol <-> CMP + 2 H+ + 1,2-diacyl-sn-glycerol 3-phosphate  (cytosol)
   Genes: kom:HR38_04545

10. Phosphatidylethanolamine 2-acylhydrolase (rxn06088_c), EC 3.1.1.4
   H2O + Phosphatidylethanolamine <-> L-2-Lysophosphatidylethanolamine + Carboxylic acid + H+  (cytosol)
   Genes: kox:KOX_07705

11. Phosphatidylserine 1-acylhydrolase (rxn06562_c), EC 3.1.1.32
   H2O + ps_BS <-> 2-Acyl-sn-glycero-3-phosphoserine + Carboxylic acid + H+  (cytosol)
   Genes: kox:KOX_07705

12. Phosphatidylethanolamine 1-acylhydrolase (rxn06089_c), EC 3.1.1.32
   H2O + Phosphatidylethanolamine <-> L-1-Lysophosphatidylethanolamine + Carboxylic acid + H+  (cytosol)
   Genes: kox:KOX_07705

13. L-2-Lysophosphatidylethanolamine aldehydohydrolase (rxn02450_c), EC 3.1.1.5
   L-1-Lysophosphatidylethanolamine + H2O <-> Carboxylic acid + H+ + Glycerophosphoethanolamine  (cytosol)
   Genes: dal:Dalk_2094

14. 1-Acyl-sn-glycero-3-phosphoethanolamine aldehydohydrolase (rxn06375_c), EC 3.1.1.5
   H2O + L-2-Lysophosphatidylethanolamine <-> Carboxylic acid + H+ + Glycerophosphoethanolamine  (cytosol)
   Genes: dal:Dalk_2094

15. 2-Lysophosphatidylcholine Acylhydrolase (rxn15666_c), EC 3.1.1.5
   H2O + 2-Lysolecithin <-> Carboxylic acid + H+ + Glycerophosphocholine  (cytosol)
   Genes: dal:Dalk_2094

16. Sn-Glycero-3-Phosphocholine Glycerophosphohydrolase (rxn33398_c), EC 3.1.4.2, 3.1.4.46
   Glycerophosphocholine + H2O -> H+ + Glycerol-3-phosphate + Choline  (cytosol)
   Genes: koc:AB185_15950 or bul:BW21_584 or kox:KOX_04790

17. RXN-6841 (rxn28327_c), EC 1.1.5.3, 1.1.99.5
   FAD + Glycerol-3-phosphate <-> Glycerone-phosphate + FADH2  (cytosol)
   Genes: kox:KOX_04710 or fbl:Fbal_1758 or koc:AB185_15930 or kll:BJF97_20350 or kox:KOX_26170

18. 1.1.1.8-RXN (rxn37873_c), EC 1.1.1.94
   NAD + Glycerol-3-phosphate <-> NADH + H+ + Glycerone-phosphate  (cytosol)
   Genes: kox:KOX_05810

19. Glycerol-3-Phosphate Dehydrogenase (Nad(P)+)-(Nadp) (rxn31786_c), EC 1.1.1.94
   NADP + Glycerol-3-phosphate <-> NADPH + H+ + Glycerone-phosphate  (cytosol)
   Genes: kox:KOX_05810

20. 2-Acyl-sn-glycero-3-phosphocholine acylhydrolase (rxn15365_c), EC 3.1.1.5
   H2O + 3-Lysolecithin <-> H+ + Glycerophosphocholine + Fatty acid  (cytosol)
   Genes: dal:Dalk_2094

21. Phosphatidylcholine 2-acylhydrolase (rxn15169_c), EC 3.1.1.4
   H2O + Lecithin <-> 2-Lysolecithin + Fatty acid + H+  (cytosol)
   Genes: kox:KOX_07705

22. Phosphatidylcholine 1-acylhydrolase (rxn15170_c), EC 3.1.1.32
   H2O + Lecithin <-> 3-Lysolecithin + H+ + Fatty acid  (cytosol)
   Genes: kox:KOX_07705

23. Glycerophosphodiester phosphodiesterase (Glycerophosphoethanolamine) (rxn29959_c), EC 3.1.4.2, 3.1.4.46
   Glycerophosphoethanolamine + H2O -> Glycerol-3-phosphate + H+ + Aminoethanol  (cytosol)
   Genes: koc:AB185_15950 or bul:BW21_584 or kox:KOX_04790

24. S-Adenosyl-L-methionine:phosphatidylethanolamine N-methyltransferase (rxn06091_c), EC 2.1.1.17
   S-Adenosyl-L-methionine + Phosphatidylethanolamine <-> Phosphatidyl-N-methylethanolamine + S-Adenosyl-homocysteine + H+  (cytosol)
   Genes: htu:Htur_2676

25. S-Adenosyl-L-Methionine:Phosphatidyl-N-Dimethylethanolamine N-Methyltransferase (rxn32753_c), EC 2.1.1.71
   Phosphatidyl-N-dimethylethanolamine + S-Adenosyl-L-methionine <-> S-Adenosyl-homocysteine + H+ + Lecithin  (cytosol)
   Genes: htu:Htur_2676

26. Phosphatidyl-N-Methylethanolamine N-Methyltransferase (rxn33063_c), EC 2.1.1.71
   S-Adenosyl-L-methionine + Phosphatidyl-N-methylethanolamine <-> S-Adenosyl-homocysteine + H+ + Phosphatidyl-N-dimethylethanolamine  (cytosol)
   Genes: htu:Htur_2676